1122984.13 (emmamglass/PATHGENN): Inositol phosphate metabolism
Organism: Prevotella intermedia ATCC 25611 = DSM 20706
3 reactions and 3 genes.
The model file names no subsystems; reactions are grouped by the subsystem or pathway that their identifiers have in BiGG, VMH, KEGG or MetaCyc, so a group may be only a fragment of its pathway.
Gene identifiers with a prefix, such as cmp:Cha6605_2480, appear to be sequence matches in KEGG and can belong to other species.

reaction | equation | compartment | EC | gene rule | PMID
Myo-Inositol-Hexaphosphate 3-Phosphohydrolase | Phytate + H2O <=> Inositol 1,2,4,5,6-pentakisphosphate + Phosphate | cytosol | 3.1.3.62, 3.1.3.8 | cmp:Cha6605_2480 | -
Scyllo-Inositol:Nad+ Oxidoreductase | scyllo-Inositol + NAD <=> 2-Inosose + NADH + H+ | cytosol | 1.1.1.-, 1.1.1.370 | psac:PSM36_1243 | -
scyllo-inositol:NADP+ oxidoreductase | NADP + scyllo-Inositol <=> NADPH + H+ + 2-Inosose | cytosol | 1.1.1.-, 1.1.1.371 | rud:TH61_03030 | -